# Fatty acid metabolism - Corynebacterium urealyticum DSM 7109
KEGG pathway cur01212
Organism: Corynebacterium urealyticum DSM 7109 (Prokaryotes > Bacteria > Actinomycetota > Corynebacterium)
Derived from the reference map by orthology, which does not show that the pathway is active here.
Class: Pathway map

beta-Oxidation (module M00087, partly present):
1. Palmitoyl-CoA => trans-Hexadec-2-enoyl-CoA. Palmitoyl-CoA + FAD <=> trans-Hexadec-2-enoyl-CoA + FADH2 (R01279, EC 1.3.3.6, 1.3.8.7). Catalysed by acyl-CoA oxidase: cu1845; acyl-CoA dehydrogenase: fadE4 (cu1687), fadE6 (cu1753).
2. trans-Hexadec-2-enoyl-CoA <=> (S)-3-Hydroxyhexadecanoyl-CoA. (S)-3-Hydroxyhexadecanoyl-CoA <=> trans-Hexadec-2-enoyl-CoA + H2O (R04738, EC 4.2.1.17). Catalysed by enoyl-CoA hydratase: echA3 (cu1591); 3-hydroxyacyl-CoA dehydrogenase / enoyl-CoA hydratase / 3-hydroxybutyryl-CoA epimerase: fadB1 (cu0178).
3. (S)-3-Hydroxyhexadecanoyl-CoA <=> 3-Oxopalmitoyl-CoA. (S)-3-Hydroxyhexadecanoyl-CoA + NAD+ <=> 3-Oxopalmitoyl-CoA + NADH + H+ (R04737, EC 1.1.1.35). Catalysed by 3-hydroxyacyl-CoA dehydrogenase / enoyl-CoA hydratase / 3-hydroxybutyryl-CoA epimerase: fadB1.
4. 3-Oxopalmitoyl-CoA <=> Tetradecanoyl-CoA + Acetyl-CoA. Reaction R03991. No gene is listed for this step.
5. Tetradecanoyl-CoA => trans-Tetradec-2-enoyl-CoA. Tetradecanoyl-CoA + FAD <=> trans-Tetradec-2-enoyl-CoA + FADH2 (R03990, EC 1.3.3.6, 1.3.8.7). Catalysed by acyl-CoA oxidase: cu1845; acyl-CoA dehydrogenase: fadE4, fadE6.
6. trans-Tetradec-2-enoyl-CoA <=> (S)-3-Hydroxytetradecanoyl-CoA. (S)-3-Hydroxytetradecanoyl-CoA <=> trans-Tetradec-2-enoyl-CoA + H2O (R04740, EC 4.2.1.17). Catalysed by enoyl-CoA hydratase: echA3; 3-hydroxyacyl-CoA dehydrogenase / enoyl-CoA hydratase / 3-hydroxybutyryl-CoA epimerase: fadB1.
7. (S)-3-Hydroxytetradecanoyl-CoA <=> 3-Oxotetradecanoyl-CoA. (S)-3-Hydroxytetradecanoyl-CoA + NAD+ <=> 3-Oxotetradecanoyl-CoA + NADH (R04739, EC 1.1.1.35). Catalysed by 3-hydroxyacyl-CoA dehydrogenase / enoyl-CoA hydratase / 3-hydroxybutyryl-CoA epimerase: fadB1.
8. 3-Oxotetradecanoyl-CoA <=> Lauroyl-CoA + Acetyl-CoA. Reaction R03858. No gene is listed for this step.
9. Lauroyl-CoA => 2-trans-Dodecenoyl-CoA. Lauroyl-CoA + FAD <=> 2-trans-Dodecenoyl-CoA + FADH2 (R03857, EC 1.3.3.6, 1.3.8.7). Catalysed by acyl-CoA oxidase: cu1845; acyl-CoA dehydrogenase: fadE4, fadE6.
10. 2-trans-Dodecenoyl-CoA <=> (S)-3-Hydroxydodecanoyl-CoA. (S)-3-Hydroxydodecanoyl-CoA <=> 2-trans-Dodecenoyl-CoA + H2O (R04170, EC 4.2.1.17). Catalysed by enoyl-CoA hydratase: echA3; 3-hydroxyacyl-CoA dehydrogenase / enoyl-CoA hydratase / 3-hydroxybutyryl-CoA epimerase: fadB1.
11. (S)-3-Hydroxydodecanoyl-CoA <=> 3-Oxododecanoyl-CoA. (S)-3-Hydroxydodecanoyl-CoA + NAD+ <=> 3-Oxododecanoyl-CoA + NADH + H+ (R04741, EC 1.1.1.35). Catalysed by 3-hydroxyacyl-CoA dehydrogenase / enoyl-CoA hydratase / 3-hydroxybutyryl-CoA epimerase: fadB1.
12. 3-Oxododecanoyl-CoA <=> Decanoyl-CoA + Acetyl-CoA. Reaction R04742. No gene is listed for this step.
13. Decanoyl-CoA => trans-Dec-2-enoyl-CoA. Decanoyl-CoA + FAD <=> trans-Dec-2-enoyl-CoA + FADH2 (R04754, EC 1.3.3.6, 1.3.8.7). Catalysed by acyl-CoA oxidase: cu1845; acyl-CoA dehydrogenase: fadE4, fadE6.
14. trans-Dec-2-enoyl-CoA <=> (S)-Hydroxydecanoyl-CoA. (S)-Hydroxydecanoyl-CoA <=> trans-Dec-2-enoyl-CoA + H2O (R04744, EC 4.2.1.17). Catalysed by enoyl-CoA hydratase: echA3; 3-hydroxyacyl-CoA dehydrogenase / enoyl-CoA hydratase / 3-hydroxybutyryl-CoA epimerase: fadB1.
15. (S)-Hydroxydecanoyl-CoA <=> 3-Oxodecanoyl-CoA. Reaction R04743. No gene is listed for this step.
16. 3-Oxodecanoyl-CoA <=> Octanoyl-CoA + Acetyl-CoA. Reaction R03778. No gene is listed for this step.
17. Octanoyl-CoA => trans-Oct-2-enoyl-CoA. Octanoyl-CoA + FAD <=> trans-Oct-2-enoyl-CoA + FADH2 (R03777, EC 1.3.3.6, 1.3.8.7). Catalysed by acyl-CoA oxidase: cu1845; acyl-CoA dehydrogenase: fadE4, fadE6.
18. trans-Oct-2-enoyl-CoA <=> (S)-3-Hydroxyoctanoyl-CoA. (S)-3-Hydroxyoctanoyl-CoA <=> trans-Oct-2-enoyl-CoA + H2O (R04746, EC 4.2.1.17). Catalysed by enoyl-CoA hydratase: echA3; 3-hydroxyacyl-CoA dehydrogenase / enoyl-CoA hydratase / 3-hydroxybutyryl-CoA epimerase: fadB1.
19. (S)-3-Hydroxyoctanoyl-CoA <=> 3-Oxooctanoyl-CoA. (S)-3-Hydroxyoctanoyl-CoA + NAD+ <=> 3-Oxooctanoyl-CoA + NADH + H+ (R04745, EC 1.1.1.35). Catalysed by 3-hydroxyacyl-CoA dehydrogenase / enoyl-CoA hydratase / 3-hydroxybutyryl-CoA epimerase: fadB1.
20. 3-Oxooctanoyl-CoA <=> Hexanoyl-CoA + Acetyl-CoA. Reaction R04747. No gene is listed for this step.
21. Hexanoyl-CoA => trans-Hex-2-enoyl-CoA. Hexanoyl-CoA + FAD <=> trans-Hex-2-enoyl-CoA + FADH2 (R04751, EC 1.3.3.6, 1.3.8.7). Catalysed by acyl-CoA oxidase: cu1845; acyl-CoA dehydrogenase: fadE4, fadE6.
22. trans-Hex-2-enoyl-CoA <=> (S)-Hydroxyhexanoyl-CoA. (S)-Hydroxyhexanoyl-CoA <=> trans-Hex-2-enoyl-CoA + H2O (R04749, EC 4.2.1.17). Catalysed by enoyl-CoA hydratase: echA3; 3-hydroxyacyl-CoA dehydrogenase / enoyl-CoA hydratase / 3-hydroxybutyryl-CoA epimerase: fadB1.
23. (S)-Hydroxyhexanoyl-CoA <=> 3-Oxohexanoyl-CoA. (S)-Hydroxyhexanoyl-CoA + NAD+ <=> 3-Oxohexanoyl-CoA + NADH + H+ (R04748, EC 1.1.1.35). Catalysed by 3-hydroxyacyl-CoA dehydrogenase / enoyl-CoA hydratase / 3-hydroxybutyryl-CoA epimerase: fadB1.
24. 3-Oxohexanoyl-CoA <=> Butanoyl-CoA + Acetyl-CoA. Acetyl-CoA + Butanoyl-CoA <=> CoA + 3-Oxohexanoyl-CoA (R01177, EC 2.3.1.9). Catalysed by acetyl-CoA C-acetyltransferase: fadA1 (cu0179), fadA2 (cu0535), fadA3 (cu1135).
25. Butanoyl-CoA <=> Crotonoyl-CoA. Butanoyl-CoA + FAD <=> FADH2 + Crotonoyl-CoA (R01175, EC 1.3.3.6, 1.3.8.7). Catalysed by acyl-CoA oxidase: cu1845; acyl-CoA dehydrogenase: fadE4, fadE6.
26. Crotonoyl-CoA <=> (S)-3-Hydroxybutanoyl-CoA. (S)-3-Hydroxybutanoyl-CoA <=> Crotonoyl-CoA + H2O (R03026, EC 4.2.1.17). Catalysed by enoyl-CoA hydratase: echA3; 3-hydroxyacyl-CoA dehydrogenase / enoyl-CoA hydratase / 3-hydroxybutyryl-CoA epimerase: fadB1.
27. (S)-3-Hydroxybutanoyl-CoA <=> Acetoacetyl-CoA. (S)-3-Hydroxybutanoyl-CoA + NAD+ <=> Acetoacetyl-CoA + NADH + H+ (R01975, EC 1.1.1.35). Catalysed by 3-hydroxyacyl-CoA dehydrogenase / enoyl-CoA hydratase / 3-hydroxybutyryl-CoA epimerase: fadB1.
28. Acetoacetyl-CoA <=> Acetyl-CoA. 2 Acetyl-CoA <=> CoA + Acetoacetyl-CoA (R00238, EC 2.3.1.9). Catalysed by acetyl-CoA C-acetyltransferase: fadA1, fadA2, fadA3.

Further reactions:
Acetoacetyl-[acp] => (3R)-3-Hydroxybutanoyl-[acyl-carrier protein]. (3R)-3-Hydroxybutanoyl-[acyl-carrier protein] + NADP+ <=> Acetoacetyl-[acp] + NADPH + H+ (R04533, EC 1.1.1.100). Catalysed by 3-oxoacyl-[acyl-carrier protein] reductase: cu1136.
3-Oxohexanoyl-[acp] => (3R)-3-Hydroxyhexanoyl-[acyl-carrier protein]. (3R)-3-Hydroxyhexanoyl-[acyl-carrier protein] + NADP+ <=> 3-Oxohexanoyl-[acp] + NADPH + H+ (R04953, EC 1.1.1.100). Catalysed by 3-oxoacyl-[acyl-carrier protein] reductase: cu1136.
3-Oxooctanoyl-[acp] => (3R)-3-Hydroxyoctanoyl-[acyl-carrier protein]. (3R)-3-Hydroxyoctanoyl-[acyl-carrier protein] + NADP+ <=> 3-Oxooctanoyl-[acp] + NADPH + H+ (R04536, EC 1.1.1.100). Catalysed by 3-oxoacyl-[acyl-carrier protein] reductase: cu1136.
3-Oxodecanoyl-[acp] => (3R)-3-Hydroxydecanoyl-[acyl-carrier protein]. (3R)-3-Hydroxydecanoyl-[acyl-carrier protein] + NADP+ <=> 3-Oxodecanoyl-[acp] + NADPH (R04534, EC 1.1.1.100). Catalysed by 3-oxoacyl-[acyl-carrier protein] reductase: cu1136.
3-Oxododecanoyl-[acp] => (3R)-3-Hydroxydodecanoyl-[acyl-carrier protein]. (3R)-3-Hydroxydodecanoyl-[acyl-carrier protein] + NADP+ <=> 3-Oxododecanoyl-[acp] + NADPH + H+ (R04964, EC 1.1.1.100). Catalysed by 3-oxoacyl-[acyl-carrier protein] reductase: cu1136.
3-Oxotetradecanoyl-[acp] => (3R)-3-Hydroxytetradecanoyl-[acyl-carrier protein]. (3R)-3-Hydroxytetradecanoyl-[acyl-carrier protein] + NADP+ <=> 3-Oxotetradecanoyl-[acp] + NADPH + H+ (R04566, EC 1.1.1.100). Catalysed by 3-oxoacyl-[acyl-carrier protein] reductase: cu1136.
3-Oxohexadecanoyl-[acp] => (3R)-3-Hydroxypalmitoyl-[acyl-carrier protein]. (3R)-3-Hydroxypalmitoyl-[acyl-carrier protein] + NADP+ <=> 3-Oxohexadecanoyl-[acp] + NADPH + H+ (R04543, EC 1.1.1.100). Catalysed by 3-oxoacyl-[acyl-carrier protein] reductase: cu1136.
(6Z,9Z,12Z,15Z,18Z,21Z)-Tetracosahexaenoyl-CoA => (2E,6Z,9Z,12Z,15Z,18Z,21Z)-Tetracosaheptaenoyl-CoA. (6Z,9Z,12Z,15Z,18Z,21Z)-Tetracosahexaenoyl-CoA + Oxygen <=> (2E,6Z,9Z,12Z,15Z,18Z,21Z)-Tetracosaheptaenoyl-CoA + Hydrogen peroxide (R07934, EC 1.3.3.6). Catalysed by acyl-CoA oxidase: cu1845.
(6Z,9Z,12Z,15Z,18Z)-Tetracosapentaenoyl-CoA => (2E,6Z,9Z,12Z,15Z,18Z)-Tetracosahexaenoyl-CoA. (6Z,9Z,12Z,15Z,18Z)-Tetracosapentaenoyl-CoA + Oxygen <=> (2E,6Z,9Z,12Z,15Z,18Z)-Tetracosahexaenoyl-CoA + Hydrogen peroxide (R07950, EC 1.3.3.6). Catalysed by acyl-CoA oxidase: cu1845.
Acetyl-CoA => Malonyl-CoA. ATP + Acetyl-CoA + HCO3- <=> ADP + Orthophosphate + Malonyl-CoA (R00742, EC 6.4.1.2). Catalysed by acetyl-CoA/propionyl-CoA/long-chain acyl-CoA carboxylase, biotin carboxylase, biotin carboxyl carrier protein: accBC1 (cu0446), accBC2 (cu1579).
Hexadecanoic acid => Palmitoyl-CoA. ATP + Hexadecanoic acid + CoA <=> AMP + Palmitoyl-CoA + Diphosphate (R01280, EC 6.2.1.3). Catalysed by long-chain-fatty-acid---CoA ligase: fadD3 (cu0212), fadD6 (cu1339), fadD11 (cu1892).
3-Oxostearoyl-[acp] => (3R)-3-Hydroxyoctadecanoyl-[acyl-carrier protein]. 3-Oxostearoyl-[acp] + NADPH + H+ <=> (3R)-3-Hydroxyoctadecanoyl-[acyl-carrier protein] + NADP+ (R07763, EC 1.1.1.100). Catalysed by 3-oxoacyl-[acyl-carrier protein] reductase: cu1136.

Modules complete in this genome:
beta-Oxidation, acyl-CoA synthesis (M00086)
